One subsystem of Generated by homology with MetaCyc database (JunGeng/Microbiota-D3), a genome-scale metabolic model of Amedibacillus dolichus DSM 3991: 4 reactions and 4 genes.

- D-glyceraldehyde 3-phosphate + NAD+ + phosphate <=> 3-phospho-D-glyceroyl-phosphate + NADH + H+ in the system. glyceraldehyde-3-phosphate dehydrogenase;NAD-dependent glyceraldehyde-3-phosphate dehydrogenase;NAD+-dependent glyceraldehyde-3-phosphate dehydrogenase;glyceraldehyde 3-phosphate dehydrogenase (EC 1.2.1.12), encoded by gap [WP_004800920.1]. Rhea 10303; KEGG R01061.
- ATP + 3-phospho-D-glycerate <=> ADP + 3-phospho-D-glyceroyl-phosphate in the system. phosphoglycerate kinase;3-phosphoglycerate kinase (EC 2.7.2.3), encoded by EUBDOL_RS09580 [WP_004800748.1]. Rhea 14804; KEGG R01512.
- 2-phospho-D-glycerate <=> phosphoenolpyruvate + H2O in the system. enolase;phosphoglycerate enolase;phosphopyruvate hydratase (EC 4.2.1.11), encoded by eno [WP_004800932.1]. Rhea 10167; KEGG R00658.
- ADP + phosphoenolpyruvate + H+ => ATP + pyruvate in the system. pyruvate kinase (EC 2.7.1.40), encoded by pyk [WP_004797893.1]. Rhea 18157; KEGG R00200.

Genes: gap, eno, EUBDOL_RS09580, pyk

Subsystem: Entner-Doudoroff pathway I